One subsystem of target_model_Cluster34_linaridin_t1pks (kaist-sbml/gem), a genome-scale metabolic model of an organism or community that the file does not name: 197 reactions and 185 genes (part 1 of 2).

- L-Glutamine + chorismate → 4-amino-4-deoxychorismate + L-Glutamate in the cytoplasm. 4-amino-4-deoxychorismate synthase (EC 2.6.1.85), encoded by SAP1_RS22490 or SAP1_RS06405.
- 4-amino-4-deoxychorismate → H+ + Pyruvate + 4-Aminobenzoate in the cytoplasm. 4-aminobenzoate synthase (EC 4.1.3.38), no gene assigned.
- 6-hydroxymethyl-dihydropterin pyrophosphate + 4-Aminobenzoate → Diphosphate + Dihydropteroate in the cytoplasm. dihydropteroate synthase (EC 2.5.1.15), encoded by SAP1_RS24205.
- Dihydropteroate + L-Glutamate + ATP → H+ + Phosphate + 7,8-Dihydrofolate + ADP in the cytoplasm. dihydrofolate synthase (EC 6.3.2.12, 6.3.2.17), encoded by SAP1_RS28210.
- 7,8-Dihydrofolate + H+ + NADPH ⇌ NADP+ + 5,6,7,8-Tetrahydrofolate in the cytoplasm. dihydrofolate reductase (EC 1.5.1.3), no gene assigned.
- H+ + Glyceraldehyde 3-phosphate + Pyruvate → 1-deoxy-D-xylulose 5-phosphate + CO2 in the cytoplasm. 1-deoxy-D-xylulose 5-phosphate synthase (EC 2.2.1.7), encoded by SAP1_RS10005 or SAP1_RS11800 or SAP1_RS08750.
- NADPH + H+ + 1-deoxy-D-xylulose 5-phosphate → NADP+ + 2-C-methyl-D-erythritol 4-phosphate in the cytoplasm. 1-deoxy-D-xylulose reductoisomerase (EC 1.1.1.267), encoded by SAP1_RS13410.
- 2-C-methyl-D-erythritol 4-phosphate + H+ + CTP → Diphosphate + 4-(cytidine 5'-diphospho)-2-C-methyl-D-erythritol in the cytoplasm. 2-C-methyl-D-erythritol 4-phosphate cytidylyltransferase (EC 2.7.7.60), encoded by SAP1_RS20565.
- ATP + 4-(cytidine 5'-diphospho)-2-C-methyl-D-erythritol → H+ + ADP + 2-phospho-4-(cytidine 5'-diphospho)-2-C-methyl-D-erythritol in the cytoplasm. 4-(cytidine 5'-diphospho)-2-C-methyl-D-erythritol kinase (EC 2.7.1.148), encoded by SAP1_RS18590.
- 2-phospho-4-(cytidine 5'-diphospho)-2-C-methyl-D-erythritol → 2-C-methyl-D-erythritol 2,4-cyclodiphosphate + CMP in the cytoplasm. 2-C-methyl-D-erythritol 2,4-cyclodiphosphate synthase (EC 4.6.1.12), encoded by SAP1_RS20560.
- 2-C-methyl-D-erythritol 2,4-cyclodiphosphate + NADH → 1-hydroxy-2-methyl-2-(E)-butenyl 4-diphosphate + H2O + NAD+ in the cytoplasm. 2C-methyl-D-erythritol 2,4 cyclodiphosphate dehydratase, encoded by SAP1_RS13400 or SAP1_RS08755.
- H+ + NADH + 1-hydroxy-2-methyl-2-(E)-butenyl 4-diphosphate → NAD+ + H2O + Dimethylallyl diphosphate in the cytoplasm. 1-hydroxy-2-methyl-2-(E)-butenyl 4-diphosphate reductase (dmpp) (EC 1.17.1.2), encoded by SAP1_RS16685.
- Isopentenyl diphosphate + Dimethylallyl diphosphate → Diphosphate + Geranyl diphosphate in the cytoplasm. dimethylallyltranstransferase (EC 2.5.1.1), encoded by SAP1_RS05630 or SAP1_RS15620 or SAP1_RS15665 or SAP1_RS06165 or SAP1_RS08775.
- Geranyl diphosphate + Isopentenyl diphosphate → Diphosphate + Farnesyl diphosphate in the cytoplasm. geranyltranstransferase (EC 2.5.1.10), encoded by SAP1_RS05630 or SAP1_RS15620 or SAP1_RS15665 or SAP1_RS06165 or SAP1_RS08775.
- Farnesyl diphosphate + Isopentenyl diphosphate → Diphosphate + Geranylgeranyl diphosphate in the cytoplasm. farnesyltranstransferase (EC 2.5.1.29), encoded by SAP1_RS05630 or SAP1_RS15620 or SAP1_RS15665 or SAP1_RS06165 or SAP1_RS08775.
- Isopentenyl diphosphate + Geranylgeranyl diphosphate → Diphosphate + all-trans-Pentaprenyl diphosphate in the cytoplasm. geranylgeranyltranstransferase (EC 2.5.1.81), encoded by SAP1_RS25180 or SAP1_RS15620 or SAP1_RS08775.
- Isopentenyl diphosphate + all-trans-Pentaprenyl diphosphate → all-trans-Hexaprenyl diphosphate + Diphosphate in the cytoplasm. trans-pentaprenyltranstransferase, encoded by SAP1_RS25180 or SAP1_RS15620 or SAP1_RS08775.
- all-trans-Hexaprenyl diphosphate + Isopentenyl diphosphate → all-trans-Heptaprenyl diphosphate + Diphosphate in the cytoplasm. trans-hexaprenyltranstransferase (EC 2.5.1.-), encoded by SAP1_RS25180 or SAP1_RS15620 or SAP1_RS08775.
- Isopentenyl diphosphate + all-trans-Heptaprenyl diphosphate → all-trans-Octaprenyl diphosphate + Diphosphate in the cytoplasm. trans-hexaprenyltranstransferase, encoded by SAP1_RS25180 or SAP1_RS15620 or SAP1_RS08775.
- Isopentenyl diphosphate + all-trans-Octaprenyl diphosphate → Diphosphate + all-trans-Nonaprenyl diphosphate in the cytoplasm. trans-octaprenyltranstransferase, encoded by SAP1_RS25180 or SAP1_RS15620 or SAP1_RS08775.
- H+ + 1,4-Dihydroxy-2-naphthoate + all-trans-Nonaprenyl diphosphate → CO2 + Diphosphate + 2-Demethylmenaquinol 9 in the cytoplasm. 1,4-dihydroxy-2-naphthoate nonaprenyltransferase, no gene assigned.
- 2-Demethylmenaquinol 9 + S-Adenosyl-L-methionine → H+ + Menaquinol 9 + S-Adenosyl-L-homocysteine in the cytoplasm. S-adenosylmethione:2-demthylmenaquinole methyltransferase (menaquinone 9), encoded by SAP1_RS25010.
- H2O + Farnesyl diphosphate + Protoheme → Diphosphate + Heme O in the cytoplasm. Heme O synthase (EC 2.5.1.-), encoded by SAP1_RS32580.
- H2O + Heme O → Heme A + 4 H+ in the cytoplasm. Heme A synthase (EC 1.3), encoded by SAP1_RS32600.
- 8 Isopentenyl diphosphate + Farnesyl diphosphate → 8 Diphosphate + Undecaprenyl diphosphate in the cytoplasm. Undecaprenyl diphosphate synthase (EC 2.5.1, 2.5.1.31, 2.5.1.), encoded by SAP1_RS29125 or SAP1_RS16820.
- Isopentenyl diphosphate ⇌ Dimethylallyl diphosphate in the cytoplasm. isopentenyl-diphosphate D-isomerase (EC 5.3.3.2), encoded by SAP1_RS08835.
- H+ + NADH + 1-hydroxy-2-methyl-2-(E)-butenyl 4-diphosphate → NAD+ + H2O + Isopentenyl diphosphate in the cytoplasm. 1-hydroxy-2-methyl-2-(E)-butenyl 4-diphosphate reductase (ipdp) (EC 1.17.1.2), encoded by SAP1_RS16685.
- 1-deoxy-D-xylulose 5-phosphate + H+ + IscS with bound sulfur + NADPH + dehydroglycine + ATP → CO2 + Diphosphate + AMP + 4-Methyl-5-(2-phosphoethyl)-thiazole + 2 H2O + NADP+ + IscS sulfur acceptor protein in the cytoplasm. thiazole phosphate synthesis, encoded by SAP1_RS31460 and SAP1_RS15305 and SAP1_RS31220 and SAP1_RS14395.
- H+ + 2-Methyl-4-amino-5-hydroxymethylpyrimidine diphosphate + 4-Methyl-5-(2-phosphoethyl)-thiazole → Diphosphate + Thiamin monophosphate in the cytoplasm. thiamine-phosphate diphosphorylase (EC 2.5.1.3), encoded by SAP1_RS31485.
- ATP + Thiamin monophosphate → ADP + Thiamine diphosphate in the cytoplasm. thiamine-phosphate kinase (EC 2.7.4.16), encoded by SAP1_RS13970.
- L-Cysteine + IscS sulfur acceptor protein → L-Alanine + IscS with bound sulfur in the cytoplasm. ISC/NIF Cysteine desulfuration, encoded by SAP1_RS15305 or SAP1_RS31220 or SAP1_RS14395.
- L-Alanine + Pyridoxal 5'-phosphate → Pyridoxamine 5'-phosphate + Pyruvate in the cytoplasm. alanine transaminase, encoded by SAP1_RS07935 or SAP1_RS14495 or SAP1_RS17750 or SAP1_RS15155.
- Pyridoxamine 5'-phosphate + O2 + H2O → Ammonium + Pyridoxal 5'-phosphate + Hydrogen peroxide in the cytoplasm. pyridoxamine 5'-phosphate oxidase (EC 1.4.3.5), encoded by SAP1_RS20010.
- D-Alanine + Pyridoxal 5'-phosphate → Pyridoxamine 5'-phosphate + Pyruvate in the cytoplasm. D-alanine transaminase, encoded by SAP1_RS07935 or SAP1_RS14495 or SAP1_RS17750 or SAP1_RS15155.
- Pimeloyl-[acyl-carrier protein] + L-Alanine → acyl carrier protein + CO2 + 8-Amino-7-oxononanoate in the cytoplasm. 8-amino-7-oxononanoate synthase (EC 2.3.1.47), encoded by SAP1_RS08655 or SAP1_RS00965 or SAP1_RS36535.
- S-Adenosyl-L-methionine + 8-Amino-7-oxononanoate ⇌ 7,8-Diaminononanoate + S-Adenosyl-4-methylthio-2-oxobutanoate in the cytoplasm. adenosylmethionine-8-amino-7-oxononanoate transaminase (EC 2.6.1.62), encoded by SAP1_RS23595 or SAP1_RS17755 or SAP1_RS13645 or SAP1_RS36525.
- CO2 + 7,8-Diaminononanoate + ATP → 3 H+ + Phosphate + ADP + Dethiobiotin in the cytoplasm. dethiobiotin synthase (EC 6.3.3.3), encoded by SAP1_RS36520.
- S-Adenosyl-L-methionine + [2Fe-2S] iron-sulfur cluster + Dethiobiotin → H+ + [2Fe-1S] desulfurated iron-sulfur cluster + Biotin + 5'-Deoxyadenosine + L-Methionine in the cytoplasm. Biotin synthase, encoded by SAP1_RS36530.
- [2Fe-1S] desulfurated iron-sulfur cluster + H2O + ATP + SufSE with bound sulfur + SufBCD scaffold complex → Phosphate + 5 H+ + SufBCD with bound [2Fe-2S] cluster + SufSE sulfur acceptor complex + ADP in the cytoplasm. SUF [2Fe-2S] regeneration, encoded by SAP1_RS32645 and SAP1_RS31275 and SAP1_RS32640 and SAP1_RS32630 and SAP1_RS32625.
- 2 Fe2+ + H2O + FADH2 + SufBCD with bound [2Fe-2S] cluster + ATP + 2 SufSE with bound sulfur → 2 SufSE sulfur acceptor complex + SufBCD with two bound [2Fe-2S] clusters + FAD + 7 H+ + Phosphate + ADP in the cytoplasm. SUF [2Fe-2S] Synthesis II, encoded by SAP1_RS32645 and SAP1_RS31275 and SAP1_RS32640 and SAP1_RS32630 and SAP1_RS32625.
- 2 H+ + FADH2 + SufBCD with two bound [2Fe-2S] clusters → SufBCD with bound [4Fe-4S] cluster + FAD in the cytoplasm. SUF [4Fe-4S] Reduction, encoded by SAP1_RS32640 and SAP1_RS32630 and SAP1_RS32625.
- 4 H+ + SufBCD with bound [4Fe-4S] cluster → [4Fe-4S] iron-sulfur cluster + SufBCD scaffold complex in the cytoplasm. SUF [4Fe-4S] Transfer, encoded by SAP1_RS32640 and SAP1_RS32630 and SAP1_RS32625.
- [4Fe-4S] iron-sulfur cluster + NAD+ + 2 S-Adenosyl-L-methionine + octanoate (protein bound) → 2 Fe2+ + NADH + lipoate (protein bound) + 2 5'-Deoxyadenosine + 2 L-Methionine + [2Fe-2S] iron-sulfur cluster in the cytoplasm. Lipoate synthase, encoded by SAP1_RS31040.
- 5'-Deoxyadenosine + H2O → Adenine + 5'-deoxyribose in the cytoplasm. 5'-deoxyadenosine nuclosidase, no gene assigned.
- Fe2+ + Protoporphyrin → Protoheme + 2 H+ in the cytoplasm. Ferrochelatase (EC 4.99.1.1), encoded by SAP1_RS12605.
- H2O + ATP + 2 SufSE with bound sulfur + SufBCD scaffold complex + 2 Fe2+ + FADH2 → 7 H+ + Phosphate + FAD + SufBCD with bound [2Fe-2S] cluster + 2 SufSE sulfur acceptor complex + ADP in the cytoplasm. SUF [2Fe-2S] Synthesis, encoded by SAP1_RS32645 and SAP1_RS31275 and SAP1_RS32640 and SAP1_RS32630 and SAP1_RS32625.
- SufBCD with bound [2Fe-2S] cluster + 4 H+ → [2Fe-2S] iron-sulfur cluster + SufBCD scaffold complex in the cytoplasm. SUF [2Fe-2S] Transfer, encoded by SAP1_RS32640 and SAP1_RS32630 and SAP1_RS32625.
- SufSE sulfur acceptor complex + L-Cysteine → L-Alanine + SufSE with bound sulfur in the cytoplasm. SUF Cysteine desulfuration, encoded by SAP1_RS32645 or SAP1_RS31275.
- Fe2+ + sirohydrochlorin → 3 H+ + Siroheme in the cytoplasm. sirohydrochlorin ferrochelatase (EC 4.99.1.4), encoded by SAP1_RS34990.
- Biotin + H+ + ATP → Diphosphate + Biotinyl-5'-AMP in the cytoplasm. biotin-[acetyl-CoA-carboxylase] ligase (EC 6.2.1.11, 6.3.4.10, 6.3.4.11), encoded by SAP1_RS17300.
- H2O + acyl carrier protein → apoprotein + Pantetheine 4'-phosphate + H+ in the cytoplasm. acyl-carrier-protein phosphodiesterase (EC 3.1.4.14), encoded by SAP1_RS22540.
- CoA + apoprotein → H+ + acyl carrier protein + Adenosine 3',5'-bisphosphate in the cytoplasm. acyl-carrier protein synthase (EC 2.7.8.7), encoded by SAP1_RS25695.
- H+ + ATP + Pantetheine 4'-phosphate → Diphosphate + Dephospho-CoA in the cytoplasm. pantetheine-phosphate adenylyltransferase (EC 2.7.7.3), encoded by SAP1_RS13935.
- ATP + Dephospho-CoA → H+ + CoA + ADP in the cytoplasm. dephospho-CoA kinase (EC 2.7.1.24), encoded by SAP1_RS32180.
- IscS with bound sulfur + NADH + MoaD Protein with bound AMP → NAD+ + AMP + IscS sulfur acceptor protein + MoaD Protein with thiocarboxylate in the cytoplasm. MoaD sulfuration (nadh, assumed), encoded by SAP1_RS15935 and SAP1_RS15305 and SAP1_RS31220 and SAP1_RS14395.
- cyclic pyranopterin monophosphate + 2 MoaD Protein with thiocarboxylate + Cu2+ → 5 H+ + molybdopterin + 2 MoaD Protein with carboxylate in the cytoplasm. molybdopterin synthase, encoded by SAP1_RS15935.
- H+ + ATP + MoaD Protein with carboxylate → Diphosphate + MoaD Protein with bound AMP in the cytoplasm. molybdopterin synthase sulfurylase, encoded by SAP1_RS16050.
- H+ + molybdopterin + ATP → Diphosphate + adenylated molybdopterin in the cytoplasm. molybdopterin adenylyltransferase (EC 2.7.7.75), encoded by SAP1_RS19020.
- adenylated molybdopterin + molybdenum cofactor → Cu2+ + AMP + bis-molybdenum cofactor in the cytoplasm. bis-molybdenum cofactor synthase, encoded by SAP1_RS19030.
- bis-molybdenum cofactor + GTP + H+ → Diphosphate + bis-molybdopterin mono-guanine dinucleotide in the cytoplasm. bis-molybdopterin guanine dinucleotide synthase (single GDP), encoded by SAP1_RS22645.
- GTP + H+ + bis-molybdopterin mono-guanine dinucleotide → Diphosphate + bis-molybdopterin guanine dinucleotide in the cytoplasm. bis-molybdopterin guanine dinucleotide synthase, encoded by SAP1_RS22645.
- adenylated molybdopterin + tungsten binding cofactor → tungsten bispterin cofactor + AMP + Cu2+ in the cytoplasm. tungsten bispterin cofactor synthase, encoded by SAP1_RS19030.
- H+ + GTP + tungsten bispterin cofactor → tungsten bispterin cofactor mono-guanine dinucleotide + Diphosphate in the cytoplasm. tungsten bispterin guanine dinucleotide synthase (single GDP), encoded by SAP1_RS22645.
- H+ + tungsten bispterin cofactor mono-guanine dinucleotide + GTP → Diphosphate + tungsten bispterin cofactor guanine dinucleotide in the cytoplasm. tungsten bispterin guanine dinucleotide synthase, encoded by SAP1_RS22645.
- 2 H+ + Molybdate + adenylated molybdopterin → H2O + molybdenum cofactor + AMP + Cu2+ in the cytoplasm. molybdenum cofactor synthase, encoded by SAP1_RS19030.
- GTP + H+ + molybdenum cofactor → Diphosphate + molybdopterin guanine dinucleotide in the cytoplasm. molybdopterin guanine dinucleotide synthase, encoded by SAP1_RS22645.
- 2 H+ + adenylated molybdopterin + tungstate → tungsten binding cofactor + AMP + Cu2+ + H2O in the cytoplasm. tungsten pterin cofactor synthase, encoded by SAP1_RS19030.
- tRNA (Glu) + L-Glutamate + ATP → Diphosphate + AMP + L-Glutamyl-tRNA(Glu) in the cytoplasm. Glutamyl-tRNA synthetase (EC 6.1.1, 6.1.1.17, 6.1.1.24), encoded by SAP1_RS14075.
- H+ + NADPH + L-Glutamyl-tRNA(Glu) → tRNA (Glu) + L-Glutamate 1-semialdehyde + NADP+ in the cytoplasm. glutamyl-tRNA reductase (EC 1.2.1.70), encoded by SAP1_RS24555.
- L-Glutamate 1-semialdehyde ⇌ 5-Amino-4-oxopentanoate in the cytoplasm. glutamate-1-semialdehyde aminotransferase (EC 5.4.3.8), encoded by SAP1_RS24830.
- 2 5-Amino-4-oxopentanoate → 2 H2O + Porphobilinogen + H+ in the cytoplasm. porphobilinogen synthase (EC 4.2.1.24), encoded by SAP1_RS24570.
- H2O + 4 Porphobilinogen → 4 Ammonium + Hydroxymethylbilane in the cytoplasm. hydroxymethylbilane synthase (EC 2.5.1.61, 4.3.1.8), encoded by SAP1_RS24560 or SAP1_RS05710.
- Hydroxymethylbilane → Uroporphyrinogen III + H2O in the cytoplasm. uroporphyrinogen-III synthase (EC 4.2.1.75), encoded by SAP1_RS24565.
- Uroporphyrinogen III + 2 S-Adenosyl-L-methionine → 2 S-Adenosyl-L-homocysteine + H+ + dihydrosirohydrochlorin in the cytoplasm. uroporphyrinogen methyltransferase (EC 2.1.1.107), encoded by SAP1_RS34990.
- dihydrosirohydrochlorin + S-Adenosyl-L-methionine → S-Adenosyl-L-homocysteine + H+ + Precorrin 3A in the cytoplasm. precorrin-2 C20-methyltransferase (EC 2.1.1.130), encoded by SAP1_RS33055.
- H+ + Precorrin 3A + 0.5 O2 → Precorrin 3B in the cytoplasm. precorrin-3B synthase, no gene assigned.
- S-Adenosyl-L-methionine + Precorrin 3B → S-Adenosyl-L-homocysteine + Precorrin 4 + 3 H+ in the cytoplasm. precorrin-3B C17-methyltransferase (EC 2.1.1.131), encoded by SAP1_RS33035.
- Precorrin 4 + S-Adenosyl-L-methionine → S-Adenosyl-L-homocysteine + H+ + Precorrin 5 in the cytoplasm. precorrin-4 C11-methyltransferase (EC 2.1.1.133), encoded by SAP1_RS33045.
- S-Adenosyl-L-methionine + H2O + Precorrin 5 → H+ + S-Adenosyl-L-homocysteine + Precorrin 6A + Acetate in the cytoplasm. precorrin-6A synthase, encoded by SAP1_RS08510.
- NADPH + H+ + Precorrin 6A → NADP+ + Precorrin 6B in the cytoplasm. precorrin-6A reductase (EC 1.3.1.54), encoded by SAP1_RS08520.
- 2 S-Adenosyl-L-methionine + Precorrin 6B → 2 H+ + Precorrin 8 + 2 S-Adenosyl-L-homocysteine + CO2 in the cytoplasm. precorrin-6Y C5,15-methyltransferase (decarboxylating) (EC 2.1.1.132), encoded by SAP1_RS34980 or SAP1_RS33040.
- H+ + Precorrin 8 → Hydrogenobyrinate in the cytoplasm. precorrin-8X methylmutase (EC 5.4.99.61), encoded by SCO3282.
- 2 L-Glutamine + Hydrogenobyrinate + 2 ATP + H2O → 2 H+ + Diphosphate + 2 L-Glutamate + 2 ADP + Hydrogenobyrinate a,c diamide in the cytoplasm. hydrogenobyrinic acid a,c-diamide synthase (glutamine-hydrolysing), encoded by SAP1_RS33060.
- 2-Oxo-3-hydroxy-4-phosphobutanoate + L-Glutamate ⇌ O-Phospho-4-hydroxy-L-threonine + 2-Oxoglutarate in the cytoplasm. O-Phospho-4-hydroxy-L-threonine:2-oxoglutarate aminotransferase (EC 2.6.1.52), encoded by SAP1_RS20125.
- O-Phospho-4-hydroxy-L-threonine + H2O → Phosphate + 4-Hydroxy-L-threonine in the cytoplasm. 4-Hydroxy-L-threonine synthase (EC 4.2.3, 4.2.3.1), encoded by SAP1_RS15200 or SAP1_RS20380.
- Hydrogenobyrinate a,c diamide + H2O + ATP + Co2+ → 2 H+ + Phosphate + ADP + Cob(II)yrinate a,c diamide in the cytoplasm. cobaltochelatase (EC 6.6.1.2), encoded by SAP1_RS33075.
- 2 Cob(II)yrinate a,c diamide + NADH → NAD+ + 2 Cob(I)yrinate a,c diamide + H+ in the cytoplasm. cob(II)yrinic acid a,c-diamide reductase, no gene assigned.
- ATP + H+ + Cob(I)yrinate a,c diamide → Inorganic triphosphate + Adenosyl cobyrinate diamide in the cytoplasm. cob(I)yrinic acid a,c-diamide adenosyltransferase (EC 2.5.1.17), encoded by SAP1_RS33065.
- 4 L-Glutamine + 4 ATP + 4 H2O + Adenosyl cobyrinate diamide → 4 H+ + adenosyl-cobyric acid + 4 Phosphate + 4 L-Glutamate + 4 ADP in the cytoplasm. adenosylcobyric acid synthase (glutamine-hydrolysing) (EC 6.3.5.10), encoded by SAP1_RS33080.
- adenosyl-cobyric acid + ATP + 1-Aminopropan-2-ol → H+ + Adenosyl cobinamide + Phosphate + ADP in the cytoplasm. adenosylcobinamide-phosphate synthase (EC 6.3.1.10), encoded by SAP1_RS33085.
- ATP + Adenosyl cobinamide → Adenosyl cobinamide phosphate + H+ + ADP in the cytoplasm. Adenosyl cobinamide kinase (EC 2.7.1.156), encoded by SAP1_RS31150.
- GTP + H+ + Adenosyl cobinamide phosphate → Diphosphate + Adenosine-GDP-cobinamide in the cytoplasm. Adenosyl cobinamide phosphate guanyltransferase (EC 2.7.7.62), encoded by SAP1_RS31150.
- Adenosine-GDP-cobinamide + N1-(alpha-D-ribosyl)-5,6-dimethylbenzimidazole → H+ + GMP + Adenosylcobalamin in the cytoplasm. Adenosylcobalamin 5'-phosphate synthase (EC 2.7.8.26), encoded by SAP1_RS31120.
- H+ + Cobinamide + ATP ⇌ Adenosyl cobinamide + Inorganic triphosphate in the cytoplasm. Cobinamide adenyltransferase (EC 2.5.1.17), encoded by SAP1_RS33065.
- adenosyl-cobyric acid + ATP + D-1-Aminopropan-2-ol O-phosphate → Adenosyl cobinamide phosphate + Phosphate + H+ + ADP in the cytoplasm. adenosylcobinamide-phosphate synthase (EC 6.3.1.10), encoded by SAP1_RS33085.
- Co2+ + dihydrosirohydrochlorin → 3 H+ + cobalt-precorrin 2 in the cytoplasm. sirohydrochlorin cobaltochelatase (EC 4.99.1.3), encoded by SAP1_RS11260 or SAP1_RS33025.
- cobalt-precorrin 2 + S-Adenosyl-L-methionine → S-Adenosyl-L-homocysteine + H+ + cobalt-precorrin 3 in the cytoplasm. cobalt-precorrin-2 C20-methyltransferase (EC 2.1.1.151), encoded by SAP1_RS33055.
- S-Adenosyl-L-methionine + cobalt-precorrin 3 → S-Adenosyl-L-homocysteine + cobalt-precorrin 4 in the cytoplasm. cobalt-precorrin-3B C17-methyltransferase (EC 2.1.1.131), encoded by SAP1_RS33035.
- cobalt-precorrin 4 + S-Adenosyl-L-methionine → H+ + S-Adenosyl-L-homocysteine + cobalt-precorrin 5 in the cytoplasm. cobalt-precorrin-4 C11-methyltransferase (EC 2.1.1.133), encoded by SAP1_RS33045.
- H2O + S-Adenosyl-L-methionine + cobalt-precorrin 5 → H+ + cobalt-precorrin 6 + S-Adenosyl-L-homocysteine + Acetaldehyde in the cytoplasm. cobalt-precorrin-5 C1-methyltransferase (EC 2.1.1.-), encoded by SAP1_RS33035.
- cobalt-precorrin 6 + NADPH + H+ → NADP+ + cobalt-dihydro-precorrin 6 in the cytoplasm. cobalt-precorrin-6A reductase (EC 1.3.1.54), encoded by SAP1_RS08520.

Subsystem: Cofactor and Prosthetic Group Biosynthesis